Cardiolipin Biosynthesis CL(i-12:0/17:0/a-21:0/i-21:0) (SMP0665260)

Organism: Rattus norvegicus
Category: Metabolite Pathway / Metabolic
Propagated by homology from SMP0224751

Description
Cardiolipin (CL) is an important component of the inner mitochondrial membrane where it constitutes about 20% of the total lipid composition. It is essential for the optimal function of numerous enzymes that are involved in mitochondrial energy metabolism (Wikipedia). Cardiolipin biosynthesis occurs mainly in the mitochondria, but there also exists an alternative synthesis route for CDP-diacylglycerol that takes place in the endoplasmic reticulum. This second route may supplement this pathway. All membrane-localized enzymes are coloured dark green in the image. First, dihydroxyacetone phosphate (or glycerone phosphate) from glycolysis is used by the cytosolic enzyme glycerol-3-phosphate dehydrogenase [NAD(+)] to synthesize sn-glycerol 3-phosphate. Second, the mitochondrial outer membrane enzyme glycerol-3-phosphate acyltransferase esterifies an acyl-group to the sn-1 position of sn-glycerol 3-phosphate to form 1-acyl-sn-glycerol 3-phosphate (lysophosphatidic acid or LPA). Third, the enzyme 1-acyl-sn-glycerol-3-phosphate acyltransferase converts LPA into phosphatidic acid (PA or 1,2-diacyl-sn-glycerol 3-phosphate) by esterifying an acyl-group to the sn-2 position of the glycerol backbone. PA is then transferred to the inner mitochondrial membrane to continue cardiolipin synthesis. Fourth, magnesium-dependent phosphatidate cytidylyltransferase catalyzes the conversion of PA into CDP-diacylglycerol. Fifth, CDP-diacylglycerol--glycerol-3-phosphate 3-phosphatidyltransferase synthesizes phosphatidylglycerophosphate (PGP). Sixth, phosphatidylglycerophosphatase and protein-tyrosine phosphatase dephosphorylates PGP to form phosphatidylglycerol (PG). Last, cardiolipin synthase catalyzes the synthesis of cardiolipin by transferring a phosphatidyl group from a second CDP-diacylglycerol to PG. It requires a divalent metal cation cofactor.

References
PMID 15057822, PMID 22673903, PMID 15489334, PMID 15632090